Shewanella_sp._MR-4_SEED_model (yw595/SEED): NAD and NADP cofactor biosynthesis global
Organism: Shewanella sp.
8 reactions and 8 genes.

- H2O + ADPribose -> AMP + ribose-5-phosphate in the cytosol. ADPribose ribophosphohydrolase (EC 3.6.1.13), encoded by peg.3065.
- O2 + L-Aspartate -> H2O2 + H+ + Iminoaspartate in the cytosol. L-aspartate oxidase (EC 1.4.3.16), encoded by peg.2712.
- Glycerone-phosphate + Iminoaspartate -> 2 H2O + Phosphate + H+ + Quinolinate in the cytosol. quinolinate synthase (EC 2.5.1.72), encoded by peg.1926.
- 2 H+ + PRPP + Quinolinate -> CO2 + PPi + Nicotinate ribonucleotide in the cytosol. Nicotinate-nucleotide:pyrophosphate phosphoribosyltransferase (EC 2.4.2.19), encoded by peg.410.
- ATP + Nicotinate ribonucleotide <-> PPi + Deamido-NAD in the cytosol. ATP:nicotinamide-nucleotide adenylyltransferase (EC 2.7.7.18), encoded by peg.943.
- ATP + NH3 + Deamido-NAD -> NAD + PPi + AMP in the cytosol. Deamino-NAD+:ammonia ligase (AMP-forming) (EC 6.3.1.5, 6.3.5.1), encoded by peg.2133.
- ATP + NAD <-> NADP + ADP in the cytosol. ATP:NAD+ 2'-phosphotransferase (EC 2.7.1.23), encoded by peg.2598.
- O2 + L-Tryptophan -> N-Formylkynurenine in the cytosol. L-tryptophan:oxygen 2,3-oxidoreductase (decyclizing) (EC 1.13.11.11), encoded by peg.291.

Genes: peg.3065, peg.1926, peg.943, peg.410, peg.2133, peg.2712, peg.2598, peg.291